L-tyrosine biosynthesis I in an organism or community that the file does not name
Subsystem of GCA_003315195.1 (dienerlab/2026_strain_course), a genome-scale metabolic model of an organism or community that the file does not name. It holds 14 reactions and 2 genes.

reaction | equation | compartment | EC | gene rule | PMID
Chorismate pyruvatemutase | Chorismate -> Prephenate | cytosol | 5.4.99.5 | QNRV01000004_1_97 | -
Prephenate:NAD+ oxidoreductase(decarboxylating) | NAD + Prephenate -> NADH + CO2 + p-hydroxyphenylpyruvate | cytosol | 1.3.1.12 | QNRV01000004_1_97 | -
L-Tyrosine:2-oxoglutarate aminotransferase | 2-Oxoglutarate + L-Tyrosine <-> L-Glutamate + p-hydroxyphenylpyruvate | cytosol | 2.6.1.1, 2.6.1.57, 2.6.1.27 | QNRV01000001_1_105 | -
L-Aspartate:2-oxoglutarate aminotransferase | 2-Oxoglutarate + L-Aspartate <-> L-Glutamate + Oxaloacetate | cytosol | 2.6.1.1, 2.6.1.57, 2.6.1.27 | QNRV01000001_1_105 | -
L-Tryptophan:2-oxoglutarate aminotransferase | 2-Oxoglutarate + L-Tryptophan <-> L-Glutamate + Indolepyruvate | cytosol | 2.6.1.1, 2.6.1.57, 2.6.1.27 | QNRV01000001_1_105 | -
L-Phenylalanine:2-oxoglutarate aminotransferase | 2-Oxoglutarate + L-Phenylalanine <-> L-Glutamate + Phenylpyruvate | cytosol | 2.6.1.1, 2.6.1.57, 2.6.1.27 | QNRV01000001_1_105 | -
L-Cysteine:2-oxoglutarate aminotransferase | 2-Oxoglutarate + L-Cysteine <-> L-Glutamate + Mercaptopyruvate | cytosol | 2.6.1.1, 2.6.1.57, 2.6.1.27 | QNRV01000001_1_105 | -
L-Cysteate:2-oxoglutarate aminotransferase | 2-Oxoglutarate + L-Cysteate <-> L-Glutamate + 3-Sulfopyruvate | cytosol | 2.6.1.1, 2.6.1.57, 2.6.1.27 | QNRV01000001_1_105 | -
3-Sulfino-L-alanine:2-oxoglutarate aminotransferase | 2-Oxoglutarate + 3-Sulfinoalanine <-> L-Glutamate + 3-Sulfinopyruvate | cytosol | 2.6.1.1, 2.6.1.57, 2.6.1.27 | QNRV01000001_1_105 | -
5-Hydroxy-L-tryptophan:2-oxoglutarate aminotransferase | 2-Oxoglutarate + 5-Hydroxy-L-tryptophan <-> L-Glutamate + 5-Hydroxyindolepyruvate | cytosol | 2.6.1.1, 2.6.1.57, 2.6.1.27 | QNRV01000001_1_105 | -
2-keto-4-methylthiobutyrate transamination | L-Glutamate + 4-methylthio 2-oxobutyrate <-> 2-Oxoglutarate + L-Methionine | cytosol | 2.6.1.1, 2.6.1.57, 2.6.1.27 | QNRV01000001_1_105 | -
L-erythro-4-Hydroxyglutamate:2-oxoglutarate aminotransferase | 2-Oxoglutarate + (2S,4R)-2-amino-4-hydroxypentanedioate <-> L-Glutamate + (2R)-2-hydroxy-4-oxopentanedioate | cytosol | 2.6.1.1, 2.6.1.57, 2.6.1.27 | QNRV01000001_1_105 | -
methionine aminotransferase | L-Tyrosine + 4-methylthio 2-oxobutyrate <-> L-Methionine + p-hydroxyphenylpyruvate | cytosol | 2.6.1.1, 2.6.1.57, 2.6.1.5, 2.6.1.27 | QNRV01000001_1_105 | -
L-arogenate:2-oxoglutarate aminotransferase | Oxaloacetate + Pretyrosine <-> L-Aspartate + Prephenate | cytosol | 2.6.1.1, 2.6.1.57, 2.6.1.27 | QNRV01000001_1_105 | -